A KEGG organism pathway
Organism: Rhodococcus sp. PBTS 1 (Prokaryotes > Bacteria > Actinomycetota > Rhodococcus)
Genes are placed on KEGG's reference pathway by orthology. The organism may not use every step.

Reaction sequence 1 (genes listed for only part of it)
Step 1: Geranylgeranyl diphosphate => Prephytoene diphosphate. 2 Geranylgeranyl diphosphate <=> Diphosphate + Prephytoene diphosphate (R02065, EC 2.5.1.32). Catalysed by 15-cis-phytoene synthase: crtB (A3Q40_01195).
Step 2: Prephytoene diphosphate => 15-cis-Phytoene. Prephytoene diphosphate <=> Diphosphate + 15-cis-Phytoene (R04218, EC 2.5.1.32). Catalysed by 15-cis-phytoene synthase: crtB.
Step 3: 15-cis-Phytoene => 15,9'-dicis-Phytofluene. Reaction R09653. No gene is listed for this step.
Step 4: 15,9'-dicis-Phytofluene => 9,15,9'-tricis-zeta-Carotene. Reaction R09654. No gene is listed for this step.
Step 5: 9,15,9'-tricis-zeta-Carotene => 9,9'-dicis-zeta-Carotene. Reaction R09655. No gene is listed for this step.
Step 6: 9,9'-dicis-zeta-Carotene => 7,9,9'-tricis-Neurosporene. Reaction R09656. No gene is listed for this step.
Step 7: 7,9,9'-tricis-Neurosporene => 7,9,7',9'-tetracis-Lycopene. Reaction R09658. No gene is listed for this step.
Step 8: 7,9,7',9'-tetracis-Lycopene => Lycopene. Reaction R07512. No gene is listed for this step.
Step 9: From the product of step 2: 15-cis-Phytoene => all-trans-Phytofluene. 15-cis-Phytoene + Acceptor <=> all-trans-Phytofluene + Reduced acceptor (R09692, EC 1.3.99.28, 1.3.99.29, 1.3.99.31). Catalysed by phytoene desaturase: carA2_1 (A3Q40_01197).
Step 10: all-trans-Phytofluene => all-trans-zeta-Carotene. all-trans-Phytofluene + Acceptor <=> all-trans-zeta-Carotene + Reduced acceptor (R04787, EC 1.3.99.28, 1.3.99.29, 1.3.99.31). Catalysed by phytoene desaturase: carA2_1.
Step 11: all-trans-zeta-Carotene => all-trans-Neurosporene. all-trans-zeta-Carotene + Reduced acceptor + Oxygen <=> all-trans-Neurosporene + 2 H2O + Acceptor (R04798, EC 1.3.99.26, 1.3.99.28, 1.3.99.31). Catalysed by phytoene desaturase: carA2_1.
Step 12: all-trans-Neurosporene => Lycopene. all-trans-Neurosporene + Reduced acceptor + Oxygen <=> Lycopene + Acceptor + 2 H2O (R04800, EC 1.3.99.26, 1.3.99.31). Catalysed by phytoene desaturase: carA2_1.

Reaction sequence 2 (genes listed for only part of it)
Step 1: Lycopene <=> gamma-Carotene (R05341, EC 5.5.1.19). Catalysed by lycopene beta-cyclase: crtL (A3Q40_01667).
Step 2: gamma-Carotene <=> beta-Carotene (R03824, EC 5.5.1.19). Catalysed by lycopene beta-cyclase: crtL.
Step 3: beta-Carotene => beta-Cryptoxanthin. Reaction R07558. No gene is listed for this step.
Step 4: beta-Cryptoxanthin => Zeaxanthin. Reaction R07559. No gene is listed for this step.

Further reactions
delta-Carotene <=> alpha-Carotene (R06962, EC 5.5.1.19). Catalysed by lycopene beta-cyclase: crtL.
Prephytoene diphosphate => 15-cis-Phytoene. Prephytoene diphosphate <=> all-trans-Phytoene + Diphosphate (R07270, EC 2.5.1.32). Catalysed by 15-cis-phytoene synthase: crtB.
all-trans-Neurosporene <=> beta-Zeacarotene (R04801, EC 5.5.1.19). Catalysed by lycopene beta-cyclase: crtL.
beta-Zeacarotene <=> 7,8-Dihydro-beta-carotene (R07856, EC 5.5.1.19). Catalysed by lycopene beta-cyclase: crtL.

Name of this pathway: Carotenoid biosynthesis - Rhodococcus sp. PBTS 1
KEGG pathway rhu00906
Class: Metabolism > Metabolism of terpenoids and polyketides

Modules complete in this genome
Lycopene biosynthesis, geranylgeranyl-PP => lycopene (M00097)
